Vitamin B6 metabolism in an organism or community that the file does not name
Subsystem of zeta_proteobacterium_SCGC_AB-137-I08_SEED_model (sandialabs/RetSynth), a genome-scale metabolic model of an organism or community that the file does not name. It holds 8 reactions and 8 genes.
The model file names no subsystems; reactions are grouped by the subsystem or pathway that their identifiers have in BiGG, VMH, KEGG or MetaCyc, so a group may be only a fragment of its pathway.

reaction | equation | compartment | EC | gene rule | PMID
O-Phospho-4-hydroxy-L-threonine phospho-lyase (adding water) | H2O + 4-(Phosphonooxy)-threonine -> 4-Hydroxy-L-threonine + H+ + Phosphate | cytosol_0 | 4.2.3.1 | kb|g.29778.CDS.2003 or kb|g.29778.CDS.794 or kb|g.29778.CDS.597 | -
D-erythrose 4-phosphate:NAD+ oxidoreductase | D-Erythrose4-phosphate + H2O + NAD -> 2 H+ + NADH + 4-Phosphoerythronate | cytosol_0 | 1.2.1.72 | kb|g.29778.CDS.2169 | -
4-phospho-D-erythronate:NAD+ 2-oxidoreductase | NAD + 4-Phosphoerythronate <-> H+ + 2-Oxo-3-hydroxy-4-phosphobutanoate + NADH | cytosol_0 | 1.1.1.290 | kb|g.29778.CDS.1632 | -
O-Phospho-4-hydroxy-L-threonine:2-oxoglutarate aminotransferase | 4-(Phosphonooxy)-threonine + 2-Oxoglutarate <-> 2-Oxo-3-hydroxy-4-phosphobutanoate + L-Glutamate | cytosol_0 | 2.6.1.52 | kb|g.29778.CDS.1535 | -
NAD-dependent threonine 4-phosphate dehydrogenase | NAD + 4-(Phosphonooxy)-threonine <-> H+ + 2-Amino-3-oxo-4-phosphonooxybutyrate + NADH | cytosol_0 | 1.1.1.262 | kb|g.29778.CDS.1007 | -
rxn05116 | H+ + 2-Amino-3-oxo-4-phosphonooxybutyrate -> CO2 + 3-Amino-2-oxopropyl phosphate | cytosol_0 | - | unknown gene | -
pyridoxine 5'-phosphate synthase | 1-deoxy-D-xylulose5-phosphate + 3-Amino-2-oxopropyl phosphate -> 2 H+ + 2 H2O + Phosphate + Pyridoxine phosphate | cytosol_0 | 2.6.99.2 | kb|g.29778.CDS.2067 | -
rxn05144 | D-Ribulose5-phosphate + Glyceraldehyde3-phosphate + L-Glutamine -> 2 H+ + Pyridoxal phosphate + Phosphate + 3 H2O + L-Glutamate | cytosol_0 | - | unknown gene | -

Genes: kb|g.29778.CDS.2003, kb|g.29778.CDS.794, kb|g.29778.CDS.597, kb|g.29778.CDS.2169, kb|g.29778.CDS.1535, kb|g.29778.CDS.2067, kb|g.29778.CDS.1007, kb|g.29778.CDS.1632